One subsystem of KBase model GCF_001267155.1, a genome-scale metabolic model of Spiroplasma litorale: 3 reactions and 1 gene.
The model file names no subsystems; reactions are grouped by the subsystem or pathway that their identifiers have in BiGG, VMH, KEGG or MetaCyc, so a group may be only a fragment of its pathway.

reaction | equation | compartment | EC | gene rule | PMID
D-erythrose 4-phosphate:NAD+ oxidoreductase | H2O + NAD + D-Erythrose4-phosphate -> NADH + 2 H+ + 4-Phosphoerythronate | cytosol | 1.2.1.72 | SLITO_RS00955 | -
Pyridoxal 5-phosphate synthase | L-Glutamine + Glyceraldehyde3-phosphate + D-Ribulose5-phosphate -> 3 H2O + Phosphate + Pyridoxal phosphate + L-Glutamate + H+ | cytosol | - | - | -
pyridoxamine:2-oxoglutarate aminotransferase | 2-Oxoglutarate + PM -> D-Glutamate + Pyridoxal | cytosol | 2.6.1.54 | - | -

Subsystem: Vitamin B6 metabolism